Vitamin A metabolism in Homo sapiens
Subsystem of blankName (saracardoso/Metabolic_Models), a genome-scale metabolic model of Homo sapiens. It holds 6 reactions and 7 genes.

1. Lecithin Retinol Acyltransferase (MAR01501)
   PC-LD pool + retinol → 2-lysolecithin pool + retinyl-ester  (cytosol)
   Genes: LRAT
   Evidence: PMID 14596594, 1503811, 15474300

2. Lecithin Retinol Acyltransferase (11-Cis) (MAR01506), EC 1.14.14.1
   11-cis-retinol + PC-LD pool → 2-lysolecithin pool + retinyl-ester  (cytosol)
   Evidence: PMID 1503811 Closed in the default model.

3. Lecithin Retinol Acyltransferase (9-Cis) (MAR01507), EC 5.4.99.7
   9-cis-retinol + PC-LD pool → 2-lysolecithin pool + Fatty Acid 9-Cis-Retinol  (cytosol)
   Evidence: PMID 1503811 Closed in the default model.

4. Retinol Dehydrogenase (9-Cis, NADPH) (MAR01690), EC 1.1.1.105
   9-cis-retinol + NADP+ → 9-cis-retinal + H+ + NADPH  (cytosol)
   Genes: RDH11 or RDH8 or RDH12 or RDH13 or SDR16C5 or RDH14
   Evidence: PMID 12226107, 12372410, 12435598, 1503811, 15258582, 15322982 Closed in the default model.

5. RE1906C (MAR02993), EC 2.5.1.18
   9-cis-retinal + H+ + NADPH + O2 → 4-OH-retinal + H2O + NADP+  (cytosol)
   Evidence: PMID 9647871 Closed in the default model.

6. RE1905C (MAR02960), EC 2.5.1.18
   11-cis-retinal + H+ + NADPH + O2 → 4-OH-9-cis-retinal + H2O + NADP+  (cytosol)
   Evidence: PMID 9647871 Closed in the default model.